One subsystem of Zymomonas mobilis subsp. mobilis ZM4 (ModelSEED/ProjectNotebooks), a genome-scale metabolic model of Zymomonas mobilis subsp. mobilis ZM4 = ATCC 31821: 6 reactions and 4 genes.
The model file names no subsystems; reactions are grouped by the subsystem or pathway that their identifiers have in BiGG, VMH, KEGG or MetaCyc, so a group may be only a fragment of its pathway.

1. dTTP:alpha-D-glucose-1-phosphate thymidylyltransferase, EC 2.7.7.24
   TTP + Glucose-1-phosphate ⇌ PPi + dTDPglucose  (cytosol)
   Genes: GAP

2. dTDPglucose 4,6-hydro-lyase, EC 4.2.1.46
   dTDPglucose → dTDP-4-oxo-6-deoxy-D-glucose + H2O  (cytosol)
   Genes: INITIAL

3. dTDP-4-dehydro-6-deoxy-D-glucose 3,5-epimerase, EC 5.1.3.13
   dTDP-4-oxo-6-deoxy-D-glucose ⇌ dTDP-4-oxo-L-rhamnose  (cytosol)
   Genes: INITIAL

4. dTDP-6-deoxy-L-mannose:NADP+ 4-oxidoreductase, EC 1.1.1.133
   NADP + dTDP-rhamnose ⇌ H+ + dTDP-4-oxo-L-rhamnose + NADPH  (cytosol)
   Genes: INITIAL

5. ATP:D-glucose 6-phosphotransferase, EC 2.7.1.1, 2.7.1.2
   D-Glucose + ATP ⇌ D-glucose-6-phosphate + ADP  (cytosol)
   Genes: peg_865

6. 1D-myo-Inositol 3-phosphate phosphahydrolase, EC 3.1.3.25
   Inositol 3-phosphate + H2O → H+ + L-Inositol + Phosphate  (cytosol)
   Genes: peg_825

Genes: GAP, INITIAL, peg_865, peg_825

Subsystem: Streptomycin biosynthesis